Genome-scale metabolic model of Rhodotorula toruloides (SysBioChalmers/MESBcourse): C5-Branched dibasic acid metabolism
Organism: Rhodotorula toruloides NP11
3 reactions and 3 genes.

1. 2-aceto-2-hydroxybutanoate synthase, EC 2.2.1.6
   2-oxobutanoate + H+ + pyruvate → (S)-2-acetyl-2-hydroxybutanoate + carbon dioxide  (mitochondrion)
   Genes: (RHTO_03988 and RHTO_03298) or RHTO_03298
   Note: Included by getModelFromHomology

2. 3-isopropylmalate dehydrogenase, EC 1.1.1.85
   (2R,3S)-3-isopropylmalate + NAD → (2S)-2-isopropyl-3-oxosuccinate + H+ + NADH  (cytoplasm)
   Genes: RHTO_07196
   Note: Included by getModelFromHomology

3. acetolactate synthase, EC 2.2.1.6
   H+ + 2 pyruvate → 2-acetyllactic acid + carbon dioxide  (mitochondrion)
   Genes: (RHTO_03988 and RHTO_03298) or RHTO_03298
   Note: Included by getModelFromHomology